MetaCyc:phylloquinol biosynthesis in an organism or community that the file does not name
Subsystem of Model Exported from COBRA Toolbox (emilpaulitz/PCM), a genome-scale metabolic model of an organism or community that the file does not name. It holds 3 reactions and 1 gene.

- [PR010401] Phytyl_diphosphate + 2-Carboxy-1,4-naphthoquinone → CO2, carbon dioxide + Diphosphate, Pyrophosphate + 2-Phytyl-1,4-naphthoquinone in the chloroplast. phytyl-diphosphate:2-carboxy-1,4-naphthoquinone phytyltransferase (EC 2.5.1.130), no gene assigned. Evidence and GPR from Uniprot or BRENDA
- Nicotinamide adenine dinucleotide phosphate - reduced + H+, proton + 2-Phytyl-1,4-naphthoquinone ⇌ Nicotinamide adenine dinucleotide phosphate + Demethylphylloquinol in the chloroplast. NADPH:demethylphylloquinone oxidoreductase (EC 1.6.5.12), no gene assigned.
- S-Adenosylmethionine + Demethylphylloquinol ⇌ Adenosylhomocysteine + H+, proton + Phylloquinol in the chloroplast. S-adenosyl-L-methionine:2-phytyl-1,4-naphthoquinol C-methyltransferase (EC 2.1.1.329), encoded by AXG93_1299s1000.